One subsystem of AGORA2 Klebsiella pneumoniae UHKPC 52, a genome-scale metabolic model of Klebsiella pneumoniae UHKPC 52, version 2.01: 25 reactions and 34 genes.
Reactions are grouped by the subsystem they have in other AGORA2 strains.

reaction | equation | compartment | EC | gene rule | PMID
Amylomaltase (maltotriose) | Maltose + maltotriose => D-glucose + Maltotetraose | cytoplasm | 2.4.1.25 | Y974_RS12175 | -
beta-glucosidase (methyl-alpha-D-glucoside) | H2O + alpha-Methyl-D-glucoside <=> D-glucose + methanol | cytoplasm | 3.2.1.21 | Y974_RS15165 or Y974_RS15990 or WP_004151964.1 or WP_002912825.1 or Y974_RS21415 | -
beta-glucosidase | H2O + beta-Methylglucoside <=> D-glucose + methanol | cytoplasm | 3.2.1.21 | Y974_RS15990 or Y974_RS15165 or WP_004151964.1 or WP_002912825.1 or Y974_RS21415 | -
Sucrose:sucrose 1F-beta-D-fructosyltransferase | 2 Sucrose <=> 1F-beta-D-Fructosylsucrose + D-glucose | cytoplasm | - | WP_002898217.1 or Y974_RS01485 | -
Amylomaltase (maltotetraose) | Maltose + Maltotetraose => D-glucose + maltopentaose | cytoplasm | 2.4.1.25 | Y974_RS12175 | -
Amylomaltase (maltopentaose) | Maltose + maltopentaose => D-glucose + Maltohexaose | cytoplasm | 2.4.1.25 | Y974_RS12175 | -
Amylomaltase (maltohexaose) | Maltose + Maltohexaose => D-glucose + maltoheptaose | cytoplasm | 2.4.1.25 | Y974_RS12175 | -
Maltodextrin phosphorylase (maltoheptaose) | maltoheptaose + phosphate <=> D-Glucose 1-phosphate + Maltohexaose | cytoplasm | 2.4.1.1 | Y974_RS12170 or WP_004151407.1 | -
3 phospho D glyceroyl phosphate alpha D glucose 1 phosphate 6 phosphotransferase | 3-Phospho-D-glyceroyl phosphate + D-Glucose 1-phosphate => 3-Phospho-D-glycerate + Alpha-D-Glucose 1,6-bisphosphate | cytoplasm | - | Y974_RS10180 or Y974_RS10025 | -
D Glucose 1 phosphate D glucose 1 phosphate 6 phosphotransferase irreversible | 2 D-Glucose 1-phosphate + H+ => Alpha-D-Glucose 1,6-bisphosphate + D-glucose | cytoplasm | - | WP_002921921.1 | -
Maltodextrin phosphorylase (maltopentaose) | maltopentaose + phosphate <=> D-Glucose 1-phosphate + Maltotetraose | cytoplasm | 2.4.1.1 | WP_004151407.1 or Y974_RS12170 | -
Maltodextrin phosphorylase (maltohexaose) | Maltohexaose + phosphate <=> D-Glucose 1-phosphate + maltopentaose | cytoplasm | 2.4.1.1 | Y974_RS12170 or WP_004151407.1 | -
1,4-beta-D-Glucan glucohydrolase | cellobiose + H2O => 2 D-glucose | cytoplasm | 3.2.1.21 | WP_004151964.1 or WP_002912825.1 or Y974_RS21415 or Y974_RS15165 or Y974_RS15990 or Y974_RS0126205 | -
beta-glucoside kinase, cellobiose kinase | ATP + cellobiose => 6-Phospho-beta-D-glucosyl-(1,4)-D-glucose + ADP + H+ | cytoplasm | - | WP_004150819.1 or Y974_RS25590 | -
beta-fructofuranosidase | H2O + Sucrose 6-phosphate => D-Fructose + D-Glucose 6-phosphate | cytoplasm | 3.2.1.26 | - | -
alpha,alpha-trehalose-phosphate synthase (UDP-forming) | D-Glucose 6-phosphate + UDPglucose => H+ + alpha,alpha-Trehalose 6-phosphate + UDP | cytoplasm | 2.4.1.15 | Y974_RS19310 | -
trehalose-6-phosphate hydrolase | H2O + alpha,alpha-Trehalose 6-phosphate => D-Glucose 6-phosphate + D-glucose | cytoplasm | 3.2.1.93 | Y974_RS07895 | -
trehalose-phosphatase | H2O + alpha,alpha-Trehalose 6-phosphate => phosphate + Trehalose | cytoplasm | 3.1.3.12 | Y974_RS19305 | -
Alpha, Alpha-Trehalase | H2O + Trehalose => 2 D-glucose | cytoplasm | 3.2.1.28 | Y974_RS19760 or Y974_RS11760 | -
glycogen synthase (ADPGlc) | ADP alpha-D-glucoside(2-) => ADP + Glycogen + H+ | cytoplasm | 2.4.1.21 | Y974_RS12130 | -
glycogen phosphorylase | Glycogen + phosphate => D-Glucose 1-phosphate | cytoplasm | - | Y974_RS12170 or WP_004151407.1 or WP_002920561.1 or Y974_RS12135 | -
Alpha-Glucosidase | H2O + Maltose => 2 D-glucose | cytoplasm | 3.2.1.20 | WP_002895882.1 or Y974_RS02230 or WP_002890351.1 or Y974_RS05095 | -
maltose-6-phosphate hydrolase | H2O + Maltose 6-phosphate => D-Glucose 6-phosphate + D-glucose | cytoplasm | 3.2.1.122 | Y974_RS22775 or Y974_RS11015 or Y974_RS10675 | -
maltose O-acetyltransferase | Acetyl-CoA + Maltose <=> Acetyl-maltose + CoA | cytoplasm | 2.3.1.79 | Y974_RS04615 or WP_002892030.1 | -
UDPglucose Pyrophosphohydrolase | H2O + UDPglucose => D-Glucose 1-phosphate + 2 H+ + UMP | cytoplasm | 3.6.1.45, 3.6.1.8, 3.6.1.9 | Y974_RS04515 | -

Subsystem: Starch and sucrose metabolism